One subsystem of AGORA2 Pseudomonas putida W619, a genome-scale metabolic model of Pseudomonas putida W619, version 2.01: 376 reactions (part 2 of 2).
Reactions are grouped by the subsystem they have in other AGORA2 strains.

- ATP [cytoplasm] + Glycylproline [periplasm] + H2O [cytoplasm] → ADP [cytoplasm] + Glycylproline [cytoplasm] + H+ [cytoplasm] + phosphate [cytoplasm]. Glycyl-L-proline transport via ABC system, periplasmatic, no gene assigned.
- Glycyl-L-tyrosine [extracellular] ⇌ Glycyl-L-tyrosine [periplasm]. Glycyl-L-tyrosine diffusion extracellular to periplasm, no gene assigned.
- ATP [cytoplasm] + Glycyl-L-tyrosine [periplasm] + H2O [cytoplasm] → ADP [cytoplasm] + Glycyl-L-tyrosine [cytoplasm] + H+ [cytoplasm] + phosphate [cytoplasm]. Glycyl-L-tyrosine transport via ABC system, periplasmatic, no gene assigned.
- Glycine [extracellular] ⇌ Glycine [periplasm]. Glycine diffusion extracellular to periplasm, no gene assigned.
- Glycine [periplasm] + H+ [periplasm] ⇌ Glycine [cytoplasm] + H+ [cytoplasm]. Glycine Reversible Transport via Proton Symport, periplasmatic, no gene assigned.
- H2O [extracellular] ⇌ H2O [periplasm]. Water diffusion extracellular to periplasm, no gene assigned.
- H2O [periplasm] ⇌ H2O [cytoplasm]. H2O Transport via Diffusion, periplasmatic, no gene assigned.
- Hydrogen sulfide [extracellular] ⇌ Hydrogen sulfide [periplasm]. Hydrogen sulfide diffusion extracellular to periplasm, no gene assigned.
- Hydrogen sulfide [periplasm] ⇌ Hydrogen sulfide [cytoplasm]. h2s transport (diffusion), periplasmatic, no gene assigned.
- Malonate [extracellular] ⇌ Malonate [periplasm]. Malonate diffusion extracellular to periplasm, no gene assigned.
- Malonate [periplasm] + Sodium [periplasm] ⇌ Malonate [cytoplasm] + Sodium [cytoplasm]. Transport of malonate [extraorganism-cytosol](secondary symport), periplasmatic, no gene assigned.
- Hexadecanoate (n-C16:0) [extracellular] ⇌ Hexadecanoate (n-C16:0) [periplasm]. Hexadecanoate (n-C16:0) diffusion extracellular to periplasm, no gene assigned.
- H+ [periplasm] + Hexadecanoate (n-C16:0) [periplasm] → H+ [cytoplasm] + Hexadecanoate (n-C16:0) [cytoplasm]. Hexadecanoate transport via proton symport, periplasmatic, no gene assigned.
- hexanesulfonate [extracellular] ⇌ hexanesulfonate [periplasm]. hexanesulfonate diffusion extracellular to periplasm, no gene assigned.
- ATP [cytoplasm] + H2O [cytoplasm] + hexanesulfonate [periplasm] → ADP [cytoplasm] + H+ [cytoplasm] + hexanesulfonate [cytoplasm] + phosphate [cytoplasm]. hexanesulfonate transport via ABC system, periplasmatic, no gene assigned.
- ATP [cytoplasm] + H2O [cytoplasm] + Hg2+ [cytoplasm] → ADP [cytoplasm] + H+ [cytoplasm] + Hg2+ [periplasm] + phosphate [cytoplasm]. Mercury (Hg+2) ABC transporter, periplasmatic, no gene assigned.
- Hg2+ [extracellular] ⇌ Hg2+ [periplasm]. Hg2+ diffusion extracellular to periplasm, no gene assigned.
- L-histidine [extracellular] ⇌ L-histidine [periplasm]. L-histidine diffusion extracellular to periplasm, no gene assigned.
- L-histidine [cytoplasm] ⇌ L-histidine [periplasm]. Transport of L-Histidine by Y+ Transporter, periplasmatic, no gene assigned.
- ATP [cytoplasm] + H2O [cytoplasm] + L-histidine [periplasm] → ADP [cytoplasm] + H+ [cytoplasm] + L-histidine [cytoplasm] + phosphate [cytoplasm]. L-histidine transport via ABC system, periplasmatic (EC 3.6.3.21), no gene assigned.
- H+ [periplasm] + L-histidine [periplasm] → H+ [cytoplasm] + L-histidine [cytoplasm]. L histidine transport in via proton symport, periplasmatic, no gene assigned.
- Hypoxanthine [extracellular] ⇌ Hypoxanthine [periplasm]. Hypoxanthine diffusion extracellular to periplasm, no gene assigned.
- Hypoxanthine [periplasm] ⇌ Hypoxanthine [cytoplasm]. Hypoxanthine Transport, periplasmatic, no gene assigned.
- H+ [extracellular] ⇌ H+ [periplasm]. proton diffusion extracellular to periplasm, no gene assigned.
- L-isoleucine [extracellular] ⇌ L-isoleucine [periplasm]. L-isoleucine diffusion extracellular to periplasm, no gene assigned.
- ATP [cytoplasm] + H2O [cytoplasm] + L-isoleucine [periplasm] → ADP [cytoplasm] + H+ [cytoplasm] + L-isoleucine [cytoplasm] + phosphate [cytoplasm]. L-isoleucine transport via ABC system, periplasmatic, no gene assigned.
- H+ [periplasm] + L-isoleucine [periplasm] ⇌ H+ [cytoplasm] + L-isoleucine [cytoplasm]. L-isoleucine reversible transport via proton symport, periplasmatic, no gene assigned.
- L-isoleucine [periplasm] + Sodium [periplasm] → L-isoleucine [cytoplasm] + Sodium [cytoplasm]. Transport of L-Isoleucine  via Sodium Symport, periplasmatic, no gene assigned.
- Isethionic acid [extracellular] ⇌ Isethionic acid [periplasm]. Isethionic acid diffusion extracellular to periplasm, no gene assigned.
- ATP [cytoplasm] + H2O [cytoplasm] + Isethionic acid [periplasm] → ADP [cytoplasm] + H+ [cytoplasm] + Isethionic acid [cytoplasm] + phosphate [cytoplasm]. isethionate transport via ABC system, periplasmatic, no gene assigned.
- Isovalerate, 3-Methylbutanoate [extracellular] ⇌ Isovalerate, 3-Methylbutanoate [periplasm]. Isovalerate, 3-Methylbutanoate diffusion extracellular to periplasm, no gene assigned.
- H+ [periplasm] + Isovalerate, 3-Methylbutanoate [periplasm] ⇌ H+ [cytoplasm] + Isovalerate, 3-Methylbutanoate [cytoplasm]. Isovalerate transport via proton symport, periplasmatic, no gene assigned.
- D-lactate [extracellular] ⇌ D-lactate [periplasm]. D-lactate diffusion extracellular to periplasm, no gene assigned.
- H+ [periplasm] + D-lactate [periplasm] ⇌ H+ [cytoplasm] + D-lactate [cytoplasm]. D-Lactate Transport via Proton Symport, periplasmatic, no gene assigned.
- L-lactate [extracellular] ⇌ L-lactate [periplasm]. L-lactate diffusion extracellular to periplasm, no gene assigned.
- H+ [periplasm] + L-lactate [periplasm] ⇌ H+ [cytoplasm] + L-lactate [cytoplasm]. L-Lactate Reversible Transport via Proton Symport, periplasmatic, no gene assigned.
- L-cysteate(1-) [extracellular] ⇌ L-cysteate(1-) [periplasm]. L-cysteate(1-) diffusion extracellular to periplasm, no gene assigned.
- L-cysteate(1-) [periplasm] + ATP [cytoplasm] + H2O [cytoplasm] → L-cysteate(1-) [cytoplasm] + ADP [cytoplasm] + H+ [cytoplasm] + phosphate [cytoplasm]. L-cysteate transport via ABC system, periplasmatic, no gene assigned.
- L-leucine [extracellular] ⇌ L-leucine [periplasm]. L-leucine diffusion extracellular to periplasm, no gene assigned.
- ATP [cytoplasm] + H2O [cytoplasm] + L-leucine [periplasm] → ADP [cytoplasm] + H+ [cytoplasm] + L-leucine [cytoplasm] + phosphate [cytoplasm]. L-leucine transport via ABC system, periplasmatic, no gene assigned.
- H+ [periplasm] + L-leucine [periplasm] ⇌ H+ [cytoplasm] + L-leucine [cytoplasm]. L-leucine reversible transport via proton symport, periplasmatic, no gene assigned.
- L-leucine [periplasm] + Sodium [periplasm] → L-leucine [cytoplasm] + Sodium [cytoplasm]. Transport of L-Leucine via Sodium Symport, periplasmatic, no gene assigned.
- L-lysine [extracellular] ⇌ L-lysine [periplasm]. L-lysine diffusion extracellular to periplasm, no gene assigned.
- H+ [periplasm] + L-lysine [periplasm] ⇌ H+ [cytoplasm] + L-lysine [cytoplasm]. L-lysine reversible transport via proton symport, periplasmatic, no gene assigned.
- H+ [periplasm] + L-lysine [cytoplasm] → H+ [cytoplasm] + L-lysine [periplasm]. L-lysine transport out via proton antiport (cytoplasm to extracellular), periplasmatic, no gene assigned.
- Maltose [extracellular] ⇌ Maltose [periplasm]. Maltose diffusion extracellular to periplasm, no gene assigned.
- Maltose [periplasm] + Phosphoenolpyruvate [cytoplasm] → Maltose 6-phosphate [cytoplasm] + Pyruvate [cytoplasm]. maltose transport via PEP:Pyr PTS, periplasmatic, no gene assigned.
- L-malate [extracellular] ⇌ L-malate [periplasm]. (S)-malate(2-) diffusion extracellular to periplasm, no gene assigned.
- 2 H+ [periplasm] + L-malate [periplasm] → 2 H+ [cytoplasm] + L-malate [cytoplasm]. Malate transport via proton symport (2 H), periplasmatic, no gene assigned.
- H+ [periplasm] + L-malate [periplasm] ⇌ H+ [cytoplasm] + L-malate [cytoplasm]. L-malate reversible transport via proton symport, periplasmatic, no gene assigned.
- D-Mannose [extracellular] ⇌ D-Mannose [periplasm]. D-Mannose diffusion extracellular to periplasm, no gene assigned.
- D-Mannose [periplasm] + Phosphoenolpyruvate [cytoplasm] → D-Mannose 6-phosphate [cytoplasm] + Pyruvate [cytoplasm]. D-mannose transport via PEP:Pyr PTS, periplasmatic, no gene assigned.
- methanol [extracellular] ⇌ methanol [periplasm]. methanol diffusion extracellular to periplasm, no gene assigned.
- methanol [periplasm] ⇌ methanol [cytoplasm]. Methanol Diffusion, periplasmatic, no gene assigned.
- L-methionyl-L-alanine [extracellular] ⇌ L-methionyl-L-alanine [periplasm]. L-methionyl-L-alanine diffusion extracellular to periplasm, no gene assigned.
- ATP [cytoplasm] + H2O [cytoplasm] + L-methionyl-L-alanine [periplasm] → ADP [cytoplasm] + H+ [cytoplasm] + L-methionyl-L-alanine [cytoplasm] + phosphate [cytoplasm]. L-methionyl-L-alanine transport via ABC system, periplasmatic, no gene assigned.
- L-methionine-R-sulfoxide [extracellular] ⇌ L-methionine-R-sulfoxide [periplasm]. L-methionine-R-sulfoxide diffusion extracellular to periplasm, no gene assigned.
- ATP [cytoplasm] + H2O [cytoplasm] + L-methionine-R-sulfoxide [periplasm] → ADP [cytoplasm] + H+ [cytoplasm] + L-methionine-R-sulfoxide [cytoplasm] + phosphate [cytoplasm]. L-methionine R-oxide transport via ABC system, periplasmatic, no gene assigned.
- L-Methionine Sulfoxide [extracellular] ⇌ L-Methionine Sulfoxide [periplasm]. L-Methionine Sulfoxide diffusion extracellular to periplasm, no gene assigned.
- ATP [cytoplasm] + H2O [cytoplasm] + L-Methionine Sulfoxide [periplasm] → ADP [cytoplasm] + H+ [cytoplasm] + L-Methionine Sulfoxide [cytoplasm] + phosphate [cytoplasm]. L-methionine S-oxide transport via ABC system, periplasmatic, no gene assigned.
- D-Methionine [extracellular] ⇌ D-Methionine [periplasm]. D-Methionine diffusion extracellular to periplasm, no gene assigned.
- ATP [cytoplasm] + H2O [cytoplasm] + D-Methionine [periplasm] → ADP [cytoplasm] + H+ [cytoplasm] + D-Methionine [cytoplasm] + phosphate [cytoplasm]. D-methionine transport via ABC system, periplasmatic, no gene assigned.
- L-methionine [extracellular] ⇌ L-methionine [periplasm]. L-methionine diffusion extracellular to periplasm, no gene assigned.
- ATP [cytoplasm] + H2O [cytoplasm] + L-methionine [periplasm] → ADP [cytoplasm] + H+ [cytoplasm] + L-methionine [cytoplasm] + phosphate [cytoplasm]. L-methionine transport via ABC system, periplasmatic, no gene assigned.
- magnesium [extracellular] ⇌ magnesium [periplasm]. magnesium diffusion extracellular to periplasm, no gene assigned.
- ATP [cytoplasm] + H2O [cytoplasm] + magnesium [periplasm] → ADP [cytoplasm] + H+ [cytoplasm] + magnesium [cytoplasm] + phosphate [cytoplasm]. magnesium transport via ABC system, periplasmatic, no gene assigned.
- magnesium [cytoplasm] ⇌ magnesium [periplasm]. magnesium transport in/out via permease (no H+), periplasmatic, no gene assigned.
- Menaquinone 8 [cytoplasm] ⇌ Menaquinone 8 [periplasm]. Menaquinone Secretion/ Uptake (Menaquinone 8), periplasmatic, no gene assigned.
- Menaquinone 8 [extracellular] ⇌ Menaquinone 8 [periplasm]. Menaquinone 8 diffusion extracellular to periplasm, no gene assigned.
- Mn2+ [extracellular] ⇌ Mn2+ [periplasm]. Mn2+ diffusion extracellular to periplasm, no gene assigned.
- H+ [periplasm] + Mn2+ [periplasm] → H+ [cytoplasm] + Mn2+ [cytoplasm]. manganese transport in via proton symport, periplasmatic, no gene assigned.
- D-Mannitol [extracellular] ⇌ D-Mannitol [periplasm]. D-Mannitol diffusion extracellular to periplasm, no gene assigned.
- D-Mannitol [periplasm] + Phosphoenolpyruvate [cytoplasm] → D-Mannitol 1-phosphate [cytoplasm] + Pyruvate [cytoplasm]. mannitol transport via PEP:Pyr PTS, periplasmatic, no gene assigned.
- 3-(n-Morpholino)Propanesulfonic Acid [extracellular] ⇌ 3-(n-Morpholino)Propanesulfonic Acid [periplasm]. 3-(n-Morpholino)Propanesulfonic Acid diffusion extracellular to periplasm, no gene assigned.
- ATP [cytoplasm] + H2O [cytoplasm] + 3-(n-Morpholino)Propanesulfonic Acid [periplasm] → ADP [cytoplasm] + H+ [cytoplasm] + 3-(n-Morpholino)Propanesulfonic Acid [cytoplasm] + phosphate [cytoplasm]. MOPS transport via ABC system, periplasmatic, no gene assigned.
- methanesulfonate [extracellular] ⇌ methanesulfonate [periplasm]. methanesulfonate diffusion extracellular to periplasm, no gene assigned.
- ATP [cytoplasm] + H2O [cytoplasm] + methanesulfonate [periplasm] → ADP [cytoplasm] + H+ [cytoplasm] + methanesulfonate [cytoplasm] + phosphate [cytoplasm]. methanesulfonate transport via ABC system (periplasm), periplasmatic, no gene assigned.
- Sodium [extracellular] ⇌ Sodium [periplasm]. Sodium diffusion extracellular to periplasm, no gene assigned.
- H+ [periplasm] + Sodium [cytoplasm] ⇌ H+ [cytoplasm] + Sodium [periplasm]. Sodium Proton Antiporter (H:Na Is 1:1), periplasmatic, no gene assigned.
- Nitrosochloramphenicol [extracellular] ⇌ Nitrosochloramphenicol [periplasm]. Nitrosochloramphenicol diffusion extracellular to periplasm, no gene assigned.
- Nitrosochloramphenicol [periplasm] ⇌ Nitrosochloramphenicol [cytoplasm]. Nitrosochloramphenicol transport, reversible, hypothetical reaction, periplasmatic, no gene assigned.
- Neoprontosil [extracellular] ⇌ Neoprontosil [periplasm]. Neoprontosil diffusion extracellular to periplasm, no gene assigned.
- H+ [periplasm] + Neoprontosil [periplasm] ⇌ H+ [cytoplasm] + Neoprontosil [cytoplasm]. Neoprontosil transport via proton symport, periplasmatic, no gene assigned.
- Ammonium [periplasm] ⇌ Ammonium [cytoplasm]. Transport of Ammonium ion, periplasmatic, no gene assigned.
- Ammonium [extracellular] ⇌ Ammonium [periplasm]. Ammonium diffusion extracellular to periplasm, no gene assigned.
- NMN [extracellular] ⇌ NMN [periplasm]. NMN diffusion extracellular to periplasm, no gene assigned.
- NMN [periplasm] → NMN [cytoplasm]. NMN permease, periplasmatic, no gene assigned.
- Nitrite [extracellular] ⇌ Nitrite [periplasm]. Nitrite diffusion extracellular to periplasm, no gene assigned.
- H+ [periplasm] + Nitrite [periplasm] ⇌ H+ [cytoplasm] + Nitrite [cytoplasm]. nitrite transport in via proton symport, reversible, periplasmatic, no gene assigned.
- Nitrite [cytoplasm] + Nitrate [periplasm] → Nitrite [periplasm] + Nitrate [cytoplasm]. nitrate transport in via nitrite antiport, periplasmatic, no gene assigned.
- Nitrate [extracellular] ⇌ Nitrate [periplasm]. Nitrate diffusion extracellular to periplasm, no gene assigned.
- ATP [cytoplasm] + H2O [cytoplasm] + Nitrate [periplasm] → ADP [cytoplasm] + H+ [cytoplasm] + Nitrate [cytoplasm] + phosphate [cytoplasm]. nitrate transport via ABC system, periplasmatic (EC 3.6.3.26), no gene assigned.
- H+ [periplasm] + Nitrate [periplasm] → H+ [cytoplasm] + Nitrate [cytoplasm]. nitrate transport in via proton symport, periplasmatic, no gene assigned.
- Nitrazepam, Benzalin, Neozepam [extracellular] ⇌ Nitrazepam, Benzalin, Neozepam [periplasm]. Nitrazepam, Benzalin, Neozepam diffusion extracellular to periplasm, no gene assigned.
- Nitrazepam, Benzalin, Neozepam [periplasm] ⇌ Nitrazepam, Benzalin, Neozepam [cytoplasm]. Nitrazepam transport, reversible, hypothetical reaction, periplasmatic, no gene assigned.
- O2 [periplasm] → O2 [cytoplasm]. O2 transport in via diffusion, periplasmatic, no gene assigned.
- O2 [extracellular] ⇌ O2 [periplasm]. O2 diffusion extracellular to periplasm, no gene assigned.
- octadecanoate (n-C18:0) [extracellular] ⇌ octadecanoate (n-C18:0) [periplasm]. octadecanoate (n-C18:0) diffusion extracellular to periplasm, no gene assigned.
- H+ [periplasm] + octadecanoate (n-C18:0) [periplasm] → H+ [cytoplasm] + octadecanoate (n-C18:0) [cytoplasm]. Octadecanoate transport via proton symport, periplasmatic, no gene assigned.
- Olsalazine [extracellular] ⇌ Olsalazine [periplasm]. Olsalazine diffusion extracellular to periplasm, no gene assigned.
- H+ [periplasm] + Olsalazine [periplasm] ⇌ H+ [cytoplasm] + Olsalazine [cytoplasm]. Olsalazine transport via proton symport, periplasmatic, no gene assigned.
- oxalate(2-) [cytoplasm] → oxalate(2-) [periplasm]. Oxalate secretion by diffusion, periplasmatic, no gene assigned.
- oxalate(2-) [extracellular] ⇌ oxalate(2-) [periplasm]. oxalate(2-) diffusion extracellular to periplasm, no gene assigned.
- Lead [extracellular] ⇌ Lead [periplasm]. Lead diffusion extracellular to periplasm, no gene assigned.
- ATP [cytoplasm] + H2O [cytoplasm] + Lead [cytoplasm] → ADP [cytoplasm] + H+ [cytoplasm] + Lead [periplasm] + phosphate [cytoplasm]. Lead (Pb+2) ABC transporter, periplasmatic, no gene assigned.
- Protoheme [extracellular] ⇌ Protoheme [periplasm]. Protoheme diffusion extracellular to periplasm, no gene assigned.
- ATP [cytoplasm] + H2O [cytoplasm] + Protoheme [periplasm] → ADP [cytoplasm] + H+ [cytoplasm] + Protoheme [cytoplasm] + phosphate [cytoplasm]. Heme transport via ABC system, periplasmatic, no gene assigned.
- L-phenylalanine [extracellular] ⇌ L-phenylalanine [periplasm]. L-phenylalanine diffusion extracellular to periplasm, no gene assigned.
- H+ [periplasm] + L-phenylalanine [periplasm] ⇌ H+ [cytoplasm] + L-phenylalanine [cytoplasm]. L-phenylalanine reversible transport via proton symport, periplasmatic, no gene assigned.
- keto-phenylpyruvate [extracellular] ⇌ keto-phenylpyruvate [periplasm]. keto-phenylpyruvate diffusion extracellular to periplasm, no gene assigned.
- H+ [periplasm] + keto-phenylpyruvate [periplasm] ⇌ H+ [cytoplasm] + keto-phenylpyruvate [cytoplasm]. Phenylpyruvate transport in via proton symport reversible, periplasmatic, no gene assigned.
- Pimelate [extracellular] ⇌ Pimelate [periplasm]. Pimelate diffusion extracellular to periplasm, no gene assigned.
- Pimelate [periplasm] ⇌ Pimelate [cytoplasm]. pimelate transport via diffusion, reversible, periplasmatic, no gene assigned.
- ATP [cytoplasm] + H2O [cytoplasm] + phosphate [periplasm] → ADP [cytoplasm] + H+ [cytoplasm] + 2 phosphate [cytoplasm]. phosphate transport via ABC system, periplasmatic, no gene assigned.
- H+ [periplasm] + phosphate [periplasm] → H+ [cytoplasm] + phosphate [cytoplasm]. PIt6b irreversible, periplasmatic, no gene assigned.
- 3 Sodium [periplasm] + phosphate [periplasm] → 3 Sodium [cytoplasm] + phosphate [cytoplasm]. PIt7ir, periplasmatic, no gene assigned.
- phosphate [extracellular] ⇌ phosphate [periplasm]. hydrogenphosphate diffusion extracellular to periplasm, no gene assigned.
- (R)-Pantothenate [extracellular] ⇌ (R)-Pantothenate [periplasm]. (R)-Pantothenate diffusion extracellular to periplasm, no gene assigned.
- Sodium [periplasm] + (R)-Pantothenate [periplasm] → Sodium [cytoplasm] + (R)-Pantothenate [cytoplasm]. Pantothenate sodium symporter, periplasmatic, no gene assigned.
- H+ [cytoplasm] + Propionate [cytoplasm] ⇌ H+ [periplasm] + Propionate [periplasm]. Propionate transport via proton symport reversible, periplasmatic, no gene assigned.
- Propionate [extracellular] ⇌ Propionate [periplasm]. propionate diffusion extracellular to periplasm, no gene assigned.
- H+ [cytoplasm] + Diphosphate [cytoplasm] → H+ [periplasm] + Diphosphate [periplasm]. Diphosphate export via proton symport, periplasmatic, no gene assigned.
- Diphosphate [extracellular] ⇌ Diphosphate [periplasm]. Diphosphate diffusion extracellular to periplasm, no gene assigned.
- Prontosil [extracellular] ⇌ Prontosil [periplasm]. Prontosil diffusion extracellular to periplasm, no gene assigned.
- H+ [periplasm] + Prontosil [periplasm] ⇌ H+ [cytoplasm] + Prontosil [cytoplasm]. Prontosil transport via proton symport, periplasmatic, no gene assigned.
- L-proline [extracellular] ⇌ L-proline [periplasm]. L-proline diffusion extracellular to periplasm, no gene assigned.
- L-proline [periplasm] ⇌ L-proline [cytoplasm]. Transport of Proline via Pat4, periplasmatic, no gene assigned.
- ATP [cytoplasm] + H2O [cytoplasm] + L-proline [periplasm] → ADP [cytoplasm] + H+ [cytoplasm] + phosphate [cytoplasm] + L-proline [cytoplasm]. L-proline transport via ABC system, periplasmatic, no gene assigned.
- H+ [periplasm] + L-proline [periplasm] → H+ [cytoplasm] + L-proline [cytoplasm]. L proline transport in via proton symport, periplasmatic, no gene assigned.
- Sodium [periplasm] + L-proline [periplasm] → Sodium [cytoplasm] + L-proline [cytoplasm]. Na+/Proline-L Symporter, periplasmatic, no gene assigned.
- Putrescine [extracellular] ⇌ Putrescine [periplasm]. Putrescine diffusion extracellular to periplasm, no gene assigned.
- ATP [cytoplasm] + H2O [cytoplasm] + Putrescine [periplasm] → ADP [cytoplasm] + H+ [cytoplasm] + phosphate [cytoplasm] + Putrescine [cytoplasm]. Putrescine-ABC transport, periplasmatic (EC 3.6.3.31), no gene assigned.
- H+ [periplasm] + Putrescine [periplasm] → H+ [cytoplasm] + Putrescine [cytoplasm]. putrescine transport in via proton symport, periplasmatic, no gene assigned.
- Pyruvate [extracellular] ⇌ Pyruvate [periplasm]. pyruvate diffusion extracellular to periplasm, no gene assigned.
- Riboflavin [extracellular] ⇌ Riboflavin [periplasm]. Riboflavin diffusion extracellular to periplasm, no gene assigned.
- H+ [periplasm] + Riboflavin [periplasm] ⇌ H+ [cytoplasm] + Riboflavin [cytoplasm]. riboflavin transport in via proton symport reversible, periplasmatic, no gene assigned.
- D-ribose [extracellular] ⇌ D-ribose [periplasm]. D-ribose diffusion extracellular to periplasm, no gene assigned.
- ATP [cytoplasm] + H2O [cytoplasm] + D-ribose [periplasm] → ADP [cytoplasm] + H+ [cytoplasm] + phosphate [cytoplasm] + D-ribose [cytoplasm]. D-ribose transport via ABC system, periplasmatic (EC 3.6.3.17), no gene assigned.
- ATP [cytoplasm] + H2O [cytoplasm] + D-ribose [cytoplasm] → ADP [cytoplasm] + H+ [cytoplasm] + phosphate [cytoplasm] + D-ribose [periplasm]. D-ribose transport out via ABC system, periplasmatic, no gene assigned.
- Salicin [extracellular] ⇌ Salicin [periplasm]. Salicin diffusion extracellular to periplasm, no gene assigned.
- Phosphoenolpyruvate [cytoplasm] + Salicin [periplasm] → Pyruvate [cytoplasm] + Salicin 6-phosphate [cytoplasm]. salicin transport via PEP:Pyr PTS, periplasmatic, no gene assigned.
- Sulfanilamide [extracellular] ⇌ Sulfanilamide [periplasm]. Sulfanilamide diffusion extracellular to periplasm, no gene assigned.
- H+ [periplasm] + Sulfanilamide [periplasm] ⇌ H+ [cytoplasm] + Sulfanilamide [cytoplasm]. Sulfanilamide transport via proton symport, periplasmatic, no gene assigned.
- D-glucitol [extracellular] ⇌ D-glucitol [periplasm]. D-glucitol diffusion extracellular to periplasm, no gene assigned.
- Phosphoenolpyruvate [cytoplasm] + D-glucitol [periplasm] → Pyruvate [cytoplasm] + D-Sorbitol 6-phosphate [cytoplasm]. D sorbitol transport via PEPPyr PTS, periplasmatic, no gene assigned.
- D-serine [extracellular] ⇌ D-serine [periplasm]. D-serine diffusion extracellular to periplasm, no gene assigned.
- H+ [periplasm] + D-serine [periplasm] ⇌ H+ [cytoplasm] + D-serine [cytoplasm]. d_Serine transport via proton symport, periplasmatic, no gene assigned.
- L-serine [extracellular] ⇌ L-serine [periplasm]. L-serine diffusion extracellular to periplasm, no gene assigned.
- H+ [periplasm] + L-serine [periplasm] → H+ [cytoplasm] + L-serine [cytoplasm]. Major Facilitator (Mfs) Tcdb:2.A.18.8.1, periplasmatic, no gene assigned.
- L-serine [periplasm] ⇌ L-serine [cytoplasm]. Major Facilitator (Mfs) Tcdb:2.A.1.44.1, periplasmatic, no gene assigned.
- sulfate [extracellular] ⇌ sulfate [periplasm]. sulfate diffusion extracellular to periplasm, no gene assigned.
- H+ [periplasm] + sulfate [periplasm] ⇌ H+ [cytoplasm] + sulfate [cytoplasm]. sulfate transport in via proton symport, periplasmatic, no gene assigned.
- ATP [cytoplasm] + H2O [cytoplasm] + sulfate [periplasm] → ADP [cytoplasm] + H+ [cytoplasm] + phosphate [cytoplasm] + sulfate [cytoplasm]. sulfate transport via ABC system, periplasmatic (EC 3.6.3.25), no gene assigned.
- Spermidine [extracellular] ⇌ Spermidine [periplasm]. Spermidine diffusion extracellular to periplasm, no gene assigned.
- ATP [cytoplasm] + H2O [cytoplasm] + Spermidine [periplasm] → ADP [cytoplasm] + H+ [cytoplasm] + phosphate [cytoplasm] + Spermidine [cytoplasm]. spermidine transport via ABC system, periplasmatic (EC 3.6.3.31), no gene assigned.
- Sulfasalazine [extracellular] ⇌ Sulfasalazine [periplasm]. Sulfasalazine diffusion extracellular to periplasm, no gene assigned.
- H+ [periplasm] + Sulfasalazine [periplasm] ⇌ H+ [cytoplasm] + Sulfasalazine [cytoplasm]. Sulfasalazine transport via proton symport, periplasmatic, no gene assigned.
- Succinate [extracellular] ⇌ Succinate [periplasm]. Succinate diffusion extracellular to periplasm, no gene assigned.
- 2 H+ [periplasm] + Succinate [periplasm] → 2 H+ [cytoplasm] + Succinate [cytoplasm]. succinate transport via proton symport (2 H), periplasmatic, no gene assigned.
- Succinate [cytoplasm] ⇌ Succinate [periplasm]. Succinate transport via diffusion, periplasmatic, no gene assigned.
- Sucrose [extracellular] ⇌ Sucrose [periplasm]. Sucrose diffusion extracellular to periplasm, no gene assigned.
- Phosphoenolpyruvate [cytoplasm] + Sucrose [periplasm] → Pyruvate [cytoplasm] + Sucrose 6-phosphate [cytoplasm]. sucrose transport via PEP:Pyr PTS, periplasmatic, no gene assigned.
- sulfoacetate [extracellular] ⇌ sulfoacetate [periplasm]. sulfoacetate diffusion extracellular to periplasm, no gene assigned.
- ATP [cytoplasm] + H2O [cytoplasm] + sulfoacetate [periplasm] → ADP [cytoplasm] + H+ [cytoplasm] + phosphate [cytoplasm] + sulfoacetate [cytoplasm]. sulfoacetate transport via ABC system, periplasmatic, no gene assigned.
- Sulfapyridine [extracellular] ⇌ Sulfapyridine [periplasm]. Sulfapyridine diffusion extracellular to periplasm, no gene assigned.
- H+ [periplasm] + Sulfapyridine [periplasm] ⇌ H+ [cytoplasm] + Sulfapyridine [cytoplasm]. Sulfapyridine transport via proton symport, periplasmatic, no gene assigned.
- 1,2,4-Triaminobenzene [extracellular] ⇌ 1,2,4-Triaminobenzene [periplasm]. 1,2,4-Triaminobenzene diffusion extracellular to periplasm, no gene assigned.
- H+ [periplasm] + 1,2,4-Triaminobenzene [periplasm] ⇌ H+ [cytoplasm] + 1,2,4-Triaminobenzene [cytoplasm]. 1 2 4-Triaminobenzene transport via proton symport, periplasmatic, no gene assigned.
- Taurine [extracellular] ⇌ Taurine [periplasm]. Taurine diffusion extracellular to periplasm, no gene assigned.
- ATP [cytoplasm] + H2O [cytoplasm] + Taurine [periplasm] → ADP [cytoplasm] + H+ [cytoplasm] + phosphate [cytoplasm] + Taurine [cytoplasm]. taurine transport via ABC system, periplasmatic (EC 3.6.3.36), no gene assigned.
- Thiamin [extracellular] ⇌ Thiamin [periplasm]. Thiamin diffusion extracellular to periplasm, no gene assigned.
- ATP [cytoplasm] + H2O [cytoplasm] + Thiamin [periplasm] → ADP [cytoplasm] + H+ [cytoplasm] + phosphate [cytoplasm] + Thiamin [cytoplasm]. thiamine transport via ABC system, periplasmatic, no gene assigned.
- H+ [cytoplasm] + Thiamin [periplasm] ⇌ H+ [periplasm] + Thiamin [cytoplasm]. Thiamine Transport in via Proton Antiport, periplasmatic, no gene assigned.
- Trehalose [extracellular] ⇌ Trehalose [periplasm]. Trehalose diffusion extracellular to periplasm, no gene assigned.
- Phosphoenolpyruvate [cytoplasm] + Trehalose [periplasm] → Pyruvate [cytoplasm] + alpha,alpha-Trehalose 6-phosphate [cytoplasm]. trehalose transport via PEP:Pyr PTS, periplasmatic (EC 2.7.1.69), no gene assigned.
- L-tryptophan [extracellular] ⇌ L-tryptophan [periplasm]. L-tryptophan diffusion extracellular to periplasm, no gene assigned.
- H+ [periplasm] + L-tryptophan [periplasm] ⇌ H+ [cytoplasm] + L-tryptophan [cytoplasm]. L-tryptophan reversible transport via proton symport, periplasmatic, no gene assigned.
- thiosulfate(2-) [extracellular] ⇌ thiosulfate(2-) [periplasm]. thiosulfate(2-) diffusion extracellular to periplasm, no gene assigned.
- ATP [cytoplasm] + H2O [cytoplasm] + thiosulfate(2-) [periplasm] → ADP [cytoplasm] + H+ [cytoplasm] + phosphate [cytoplasm] + thiosulfate(2-) [cytoplasm]. thiosulfate transport via ABC system, periplasmatic (EC 3.6.3.25), no gene assigned.
- tetradecanoate (n-C14:0) [extracellular] ⇌ tetradecanoate (n-C14:0) [periplasm]. tetradecanoate (n-C14:0) diffusion extracellular to periplasm, no gene assigned.
- H+ [periplasm] + tetradecanoate (n-C14:0) [periplasm] → H+ [cytoplasm] + tetradecanoate (n-C14:0) [cytoplasm]. Tetradecanoate transport via proton symport, periplasmatic, no gene assigned.
- L-tyrosine [extracellular] ⇌ L-tyrosine [periplasm]. L-tyrosine diffusion extracellular to periplasm, no gene assigned.
- H+ [periplasm] + L-tyrosine [periplasm] ⇌ H+ [cytoplasm] + L-tyrosine [cytoplasm]. L-tyrosine reversible transport via proton symport, periplasmatic, no gene assigned.
- uracil [extracellular] ⇌ uracil [periplasm]. uracil diffusion extracellular to periplasm, no gene assigned.
- H+ [periplasm] + uracil [periplasm] → H+ [cytoplasm] + uracil [cytoplasm]. uracil transport in via proton symport, periplasmatic, no gene assigned.
- Urea [extracellular] ⇌ Urea [periplasm]. Urea diffusion extracellular to periplasm, no gene assigned.
- Urea [periplasm] ⇌ Urea [cytoplasm]. Urea Transport via Facilitate Diffusion, periplasmatic, no gene assigned.
- L-valine [extracellular] ⇌ L-valine [periplasm]. L-valine diffusion extracellular to periplasm, no gene assigned.
- ATP [cytoplasm] + H2O [cytoplasm] + L-valine [periplasm] → ADP [cytoplasm] + H+ [cytoplasm] + phosphate [cytoplasm] + L-valine [cytoplasm]. L-valine transport via ABC system, periplasmatic, no gene assigned.
- H+ [periplasm] + L-valine [periplasm] ⇌ H+ [cytoplasm] + L-valine [cytoplasm]. L-valine reversible transport via proton symport, periplasmatic, no gene assigned.
- Sodium [periplasm] + L-valine [periplasm] → Sodium [cytoplasm] + L-valine [cytoplasm]. L-Valine Transport in via Sodium Symport, periplasmatic, no gene assigned.
- Xanthine [extracellular] ⇌ Xanthine [periplasm]. Xanthine diffusion extracellular to periplasm, no gene assigned.
- H+ [periplasm] + Xanthine [periplasm] → H+ [cytoplasm] + Xanthine [cytoplasm]. xanthine transport in via proton symport, periplasmatic, no gene assigned.

Subsystem: Transport, periplasmatic